One subsystem of ecModel (SysBioChalmers/EnzymeConstrained_humanModels), a genome-scale metabolic model of Homo sapiens: 326 reactions and 21 genes (part 1 of 6).

reaction | equation | compartment | EC | gene rule | PMID
HMR_5258 | albumin + 608 ATP + 1216 H2O => 608 ADP + 63 alanine + 27 arginine + 17 asparagine + 36 aspartate + 35 cysteine + 62 glutamate + 20 glutamine + 13 glycine + 619 H+ + 16 histidine + 9 isoleucine + 64 leucine + 60 lysine + 7 methionine + 35 phenylalanine + 608 Pi + 24 proline + 28 serine + 29 threonine + 2 tryptophan + 19 tyrosine + 43 valine | cytosol | - | ALB | -
HMR_5260 | antichymotrypsin + 422 ATP + 844 H2O => 422 ADP + 34 alanine + 16 arginine + 19 asparagine + 25 aspartate + 3 cysteine + 29 glutamate + 17 glutamine + 16 glycine + 434 H+ + 9 histidine + 20 isoleucine + 59 leucine + 26 lysine + 14 methionine + 25 phenylalanine + 422 Pi + 16 proline + 30 serine + 29 threonine + 3 tryptophan + 9 tyrosine + 24 valine | cytosol | - | - | -
HMR_5262 | antitrypsin + 417 ATP + 834 H2O => 417 ADP + 26 alanine + 7 arginine + 19 asparagine + 24 aspartate + 3 cysteine + 32 glutamate + 18 glutamine + 24 glycine + 432 H+ + 13 histidine + 20 isoleucine + 51 leucine + 34 lysine + 10 methionine + 27 phenylalanine + 417 Pi + 19 proline + 25 serine + 30 threonine + 3 tryptophan + 6 tyrosine + 27 valine | cytosol | - | - | -
HMR_5264 | apoB100 + 4560 ATP + 9120 H2O => 4560 ADP + 275 alanine + 150 arginine + 247 asparagine + 233 aspartate + 25 cysteine + 298 glutamate + 230 glutamine + 207 glycine + 4584 H+ + 115 histidine + 285 isoleucine + 533 leucine + 357 lysine + 79 methionine + 224 phenylalanine + 4560 Pi + 171 proline + 392 serine + 300 threonine + 37 tryptophan + 151 tyrosine + 252 valine | cytosol | - | - | -
HMR_5266 | apo-[ACP] + 123 ATP + 246 H2O => 123 ADP + 11 alanine + 9 arginine + asparagine + 8 aspartate + 2 cysteine + 5 glutamate + 7 glutamine + 6 glycine + 123 H+ + histidine + 4 isoleucine + 20 leucine + 4 lysine + 5 methionine + 3 phenylalanine + 123 Pi + 9 proline + 8 serine + 6 threonine + 4 tyrosine + 11 valine | cytosol | - | - | -
HMR_5267 | 86 ATP + 172 H2O + mitoApo-[ACP] => 86 ADP + 3 alanine + arginine + asparagine + 13 aspartate + cysteine + 9 glutamate + 3 glutamine + 3 glycine + 100 H+ + histidine + 8 isoleucine + 10 leucine + 7 lysine + 5 methionine + 3 phenylalanine + 86 Pi + 5 proline + 3 serine + threonine + 4 tyrosine + 6 valine | mitochondria | - | - | -
HMR_5268 | apoC1 + 82 ATP + 164 H2O => 82 ADP + 5 alanine + 4 arginine + asparagine + 4 aspartate + 8 glutamate + 3 glutamine + 3 glycine + 81 H+ + 4 isoleucine + 12 leucine + 9 lysine + 2 methionine + 4 phenylalanine + 82 Pi + 4 proline + 9 serine + 3 threonine + tryptophan + 7 valine | cytosol | - | - | -
HMR_5269 | apoC2 + 100 ATP + 200 H2O => 100 ADP + 7 alanine + 2 arginine + asparagine + 4 aspartate + 8 glutamate + 8 glutamine + 5 glycine + 104 H+ + isoleucine + 15 leucine + 6 lysine + 3 methionine + 4 phenylalanine + 100 Pi + 5 proline + 9 serine + 10 threonine + tryptophan + 5 tyrosine + 7 valine | cytosol | - | - | -
HMR_5270 | apoC3 + 98 ATP + 196 H2O => 98 ADP + 15 alanine + 4 arginine + 7 aspartate + 5 glutamate + 6 glutamine + 3 glycine + 100 H+ + histidine + 11 leucine + 6 lysine + 3 methionine + 4 phenylalanine + 98 Pi + 3 proline + 12 serine + 5 threonine + 3 tryptophan + 2 tyrosine + 9 valine | cytosol | - | - | -
HMR_5271 | 2673 ATP + fibrinogen + 5346 H2O => 2673 ADP + 134 alanine + 134 arginine + 138 asparagine + 176 aspartate + 48 cysteine + 186 glutamate + 110 glutamine + 262 glycine + 2747 H+ + 62 histidine + 104 isoleucine + 166 leucine + 154 lysine + 48 methionine + 98 phenylalanine + 2673 Pi + 114 proline + 278 serine + 182 threonine + 60 tryptophan + 98 tyrosine + 122 valine | cytosol | - | - | -
HMR_5273 | 405 ATP + 810 H2O + haptoglobin => 405 ADP + 30 alanine + 9 arginine + 21 asparagine + 25 aspartate + 12 cysteine + 25 glutamate + 17 glutamine + 31 glycine + 411 H+ + 13 histidine + 18 isoleucine + 31 leucine + 35 lysine + 5 methionine + 8 phenylalanine + 405 Pi + 21 proline + 18 serine + 22 threonine + 8 tryptophan + 21 tyrosine + 36 valine | cytosol | - | - | -
HMR_5275 | 809 ATP + 1618 H2O + plasminogen => 809 ADP + 37 alanine + 42 arginine + 40 asparagine + 36 aspartate + 48 cysteine + 56 glutamate + 31 glutamine + 62 glycine + 810 H+ + 24 histidine + 22 isoleucine + 48 leucine + 49 lysine + 11 methionine + 21 phenylalanine + 809 Pi + 69 proline + 56 serine + 61 threonine + 19 tryptophan + 30 tyrosine + 48 valine | cytosol | - | - | -
HMR_5277 | 621 ATP + 1242 H2O + prothrombin => 621 ADP + 42 alanine + 44 arginine + 25 asparagine + 35 aspartate + 26 cysteine + 51 glutamate + 26 glutamine + 49 glycine + 634 H+ + 13 histidine + 22 isoleucine + 51 leucine + 29 lysine + 9 methionine + 21 phenylalanine + 621 Pi + 33 proline + 38 serine + 36 threonine + 14 tryptophan + 21 tyrosine + 37 valine | cytosol | - | - | -
HMR_5279 | m00186c + 697 ATP + 1394 H2O => 697 ADP + 61 alanine + 27 arginine + 34 asparagine + 45 aspartate + 40 cysteine + 42 glutamate + 17 glutamine + 52 glycine + 699 H+ + 19 histidine + 15 isoleucine + 65 leucine + 58 lysine + 10 methionine + 28 phenylalanine + 697 Pi + 32 proline + 41 serine + 30 threonine + 8 tryptophan + 26 tyrosine + 48 valine | cytosol | - | - | -
HMR_5281 | apoE + 316 ATP + 632 H2O => 316 ADP + 39 alanine + 34 arginine + asparagine + 11 aspartate + 2 cysteine + 40 glutamate + 32 glutamine + 18 glycine + 320 H+ + 2 histidine + 2 isoleucine + 41 leucine + 13 lysine + 8 methionine + 4 phenylalanine + 316 Pi + 8 proline + 14 serine + 12 threonine + 8 tryptophan + 4 tyrosine + 24 valine | cytosol | - | - | -
HMR_5283 | apoA1 + 266 ATP + 532 H2O => 266 ADP + 23 alanine + 17 arginine + 5 asparagine + 16 aspartate + 30 glutamate + 19 glutamine + 11 glycine + 273 H+ + 6 histidine + 41 leucine + 22 lysine + 4 methionine + 8 phenylalanine + 266 Pi + 10 proline + 16 serine + 12 threonine + 5 tryptophan + 7 tyrosine + 15 valine | cytosol | - | - | -
HMR_5291 | 474 ATP + 948 H2O + LPL => 474 ADP + 34 alanine + 22 arginine + 20 asparagine + 22 aspartate + 10 cysteine + 31 glutamate + 13 glutamine + 32 glycine + 470 H+ + 16 histidine + 25 isoleucine + 38 leucine + 35 lysine + 7 methionine + 21 phenylalanine + 474 Pi + 20 proline + 43 serine + 25 threonine + 9 tryptophan + 17 tyrosine + 35 valine | lysosome | - | - | -
HMR_9817 | 104 ATP + 208 H2O + thioredoxin => 104 ADP + 8 alanine + 3 asparagine + 7 aspartate + 5 cysteine + 10 glutamate + 5 glutamine + 5 glycine + 109 H+ + histidine + 4 isoleucine + 6 leucine + 12 lysine + 3 methionine + 9 phenylalanine + 104 Pi + 3 proline + 7 serine + 4 threonine + tryptophan + tyrosine + 11 valine | cytosol | - | - | -
HMR_9818 | 165 ATP + 330 H2O + mitothioredoxin => 165 ADP + 11 alanine + 9 arginine + 4 asparagine + 12 aspartate + 3 cysteine + 6 glutamate + 10 glutamine + 10 glycine + 163 H+ + 3 histidine + 9 isoleucine + 15 leucine + 11 lysine + 4 methionine + 6 phenylalanine + 165 Pi + 12 proline + 8 serine + 12 threonine + 2 tryptophan + 2 tyrosine + 17 valine | cytosol | - | - | -
(arm) | albumin + 608 ATP + 1216 H2O => pmet_HMR_5259 | lysosome | - | CTSA or CTSG or LGMN or CTSZ or CTSH or CTSC or CTSD or NAPSA or CTSL or CTSV or CTSK or CTSS or CTSB or TPP1 or CTSW or CTSF or CTSE or CTSO | -
(No1) | 1.5632e-07 prot_P10619 [extracellular] + pmet_HMR_5259 [lysosome] => 608 ADP [lysosome] + 63 alanine [lysosome] + 27 arginine [lysosome] + 17 asparagine [lysosome] + 36 aspartate [lysosome] + 35 cysteine [lysosome] + 62 glutamate [lysosome] + 20 glutamine [lysosome] + 13 glycine [lysosome] + 619 H+ [cytosol] + 16 histidine [lysosome] + 9 isoleucine [lysosome] + 64 leucine [lysosome] + 60 lysine [lysosome] + 7 methionine [lysosome] + 35 phenylalanine [lysosome] + 608 Pi [lysosome] + 24 proline [lysosome] + 28 serine [lysosome] + 29 threonine [lysosome] + 2 tryptophan [lysosome] + 19 tyrosine [lysosome] + 43 valine [lysosome] | several | - | CTSA | -
(No2) | pmet_HMR_5259 [lysosome] + 2.7778e-06 prot_P08311 [extracellular] => 608 ADP [lysosome] + 63 alanine [lysosome] + 27 arginine [lysosome] + 17 asparagine [lysosome] + 36 aspartate [lysosome] + 35 cysteine [lysosome] + 62 glutamate [lysosome] + 20 glutamine [lysosome] + 13 glycine [lysosome] + 619 H+ [cytosol] + 16 histidine [lysosome] + 9 isoleucine [lysosome] + 64 leucine [lysosome] + 60 lysine [lysosome] + 7 methionine [lysosome] + 35 phenylalanine [lysosome] + 608 Pi [lysosome] + 24 proline [lysosome] + 28 serine [lysosome] + 29 threonine [lysosome] + 2 tryptophan [lysosome] + 19 tyrosine [lysosome] + 43 valine [lysosome] | several | - | CTSG | -
(No3) | pmet_HMR_5259 [lysosome] + 6.0386e-06 prot_Q99538 [extracellular] => 608 ADP [lysosome] + 63 alanine [lysosome] + 27 arginine [lysosome] + 17 asparagine [lysosome] + 36 aspartate [lysosome] + 35 cysteine [lysosome] + 62 glutamate [lysosome] + 20 glutamine [lysosome] + 13 glycine [lysosome] + 619 H+ [cytosol] + 16 histidine [lysosome] + 9 isoleucine [lysosome] + 64 leucine [lysosome] + 60 lysine [lysosome] + 7 methionine [lysosome] + 35 phenylalanine [lysosome] + 608 Pi [lysosome] + 24 proline [lysosome] + 28 serine [lysosome] + 29 threonine [lysosome] + 2 tryptophan [lysosome] + 19 tyrosine [lysosome] + 43 valine [lysosome] | several | - | LGMN | -
(No4) | pmet_HMR_5259 [lysosome] + 4.5687e-05 prot_Q9UBR2 [extracellular] => 608 ADP [lysosome] + 63 alanine [lysosome] + 27 arginine [lysosome] + 17 asparagine [lysosome] + 36 aspartate [lysosome] + 35 cysteine [lysosome] + 62 glutamate [lysosome] + 20 glutamine [lysosome] + 13 glycine [lysosome] + 619 H+ [cytosol] + 16 histidine [lysosome] + 9 isoleucine [lysosome] + 64 leucine [lysosome] + 60 lysine [lysosome] + 7 methionine [lysosome] + 35 phenylalanine [lysosome] + 608 Pi [lysosome] + 24 proline [lysosome] + 28 serine [lysosome] + 29 threonine [lysosome] + 2 tryptophan [lysosome] + 19 tyrosine [lysosome] + 43 valine [lysosome] | several | - | CTSZ | -
(No5) | pmet_HMR_5259 [lysosome] + 0.00010979 prot_P09668 [extracellular] => 608 ADP [lysosome] + 63 alanine [lysosome] + 27 arginine [lysosome] + 17 asparagine [lysosome] + 36 aspartate [lysosome] + 35 cysteine [lysosome] + 62 glutamate [lysosome] + 20 glutamine [lysosome] + 13 glycine [lysosome] + 619 H+ [cytosol] + 16 histidine [lysosome] + 9 isoleucine [lysosome] + 64 leucine [lysosome] + 60 lysine [lysosome] + 7 methionine [lysosome] + 35 phenylalanine [lysosome] + 608 Pi [lysosome] + 24 proline [lysosome] + 28 serine [lysosome] + 29 threonine [lysosome] + 2 tryptophan [lysosome] + 19 tyrosine [lysosome] + 43 valine [lysosome] | several | - | CTSH | -
(No6) | pmet_HMR_5259 [lysosome] + 9.4805e-07 prot_P53634 [extracellular] => 608 ADP [lysosome] + 63 alanine [lysosome] + 27 arginine [lysosome] + 17 asparagine [lysosome] + 36 aspartate [lysosome] + 35 cysteine [lysosome] + 62 glutamate [lysosome] + 20 glutamine [lysosome] + 13 glycine [lysosome] + 619 H+ [cytosol] + 16 histidine [lysosome] + 9 isoleucine [lysosome] + 64 leucine [lysosome] + 60 lysine [lysosome] + 7 methionine [lysosome] + 35 phenylalanine [lysosome] + 608 Pi [lysosome] + 24 proline [lysosome] + 28 serine [lysosome] + 29 threonine [lysosome] + 2 tryptophan [lysosome] + 19 tyrosine [lysosome] + 43 valine [lysosome] | several | - | CTSC | -
(No7) | pmet_HMR_5259 [lysosome] + 8.8464e-06 prot_P07339 [extracellular] => 608 ADP [lysosome] + 63 alanine [lysosome] + 27 arginine [lysosome] + 17 asparagine [lysosome] + 36 aspartate [lysosome] + 35 cysteine [lysosome] + 62 glutamate [lysosome] + 20 glutamine [lysosome] + 13 glycine [lysosome] + 619 H+ [cytosol] + 16 histidine [lysosome] + 9 isoleucine [lysosome] + 64 leucine [lysosome] + 60 lysine [lysosome] + 7 methionine [lysosome] + 35 phenylalanine [lysosome] + 608 Pi [lysosome] + 24 proline [lysosome] + 28 serine [lysosome] + 29 threonine [lysosome] + 2 tryptophan [lysosome] + 19 tyrosine [lysosome] + 43 valine [lysosome] | several | - | CTSD | -
(No8) | pmet_HMR_5259 [lysosome] + 7.716e-07 prot_O96009 [extracellular] => 608 ADP [lysosome] + 63 alanine [lysosome] + 27 arginine [lysosome] + 17 asparagine [lysosome] + 36 aspartate [lysosome] + 35 cysteine [lysosome] + 62 glutamate [lysosome] + 20 glutamine [lysosome] + 13 glycine [lysosome] + 619 H+ [cytosol] + 16 histidine [lysosome] + 9 isoleucine [lysosome] + 64 leucine [lysosome] + 60 lysine [lysosome] + 7 methionine [lysosome] + 35 phenylalanine [lysosome] + 608 Pi [lysosome] + 24 proline [lysosome] + 28 serine [lysosome] + 29 threonine [lysosome] + 2 tryptophan [lysosome] + 19 tyrosine [lysosome] + 43 valine [lysosome] | several | - | NAPSA | -
(No9) | pmet_HMR_5259 [lysosome] + 5.5556e-06 prot_P07711 [extracellular] => 608 ADP [lysosome] + 63 alanine [lysosome] + 27 arginine [lysosome] + 17 asparagine [lysosome] + 36 aspartate [lysosome] + 35 cysteine [lysosome] + 62 glutamate [lysosome] + 20 glutamine [lysosome] + 13 glycine [lysosome] + 619 H+ [cytosol] + 16 histidine [lysosome] + 9 isoleucine [lysosome] + 64 leucine [lysosome] + 60 lysine [lysosome] + 7 methionine [lysosome] + 35 phenylalanine [lysosome] + 608 Pi [lysosome] + 24 proline [lysosome] + 28 serine [lysosome] + 29 threonine [lysosome] + 2 tryptophan [lysosome] + 19 tyrosine [lysosome] + 43 valine [lysosome] | several | - | CTSL | -
(No10) | pmet_HMR_5259 [lysosome] + 1.7806e-06 prot_O60911 [extracellular] => 608 ADP [lysosome] + 63 alanine [lysosome] + 27 arginine [lysosome] + 17 asparagine [lysosome] + 36 aspartate [lysosome] + 35 cysteine [lysosome] + 62 glutamate [lysosome] + 20 glutamine [lysosome] + 13 glycine [lysosome] + 619 H+ [cytosol] + 16 histidine [lysosome] + 9 isoleucine [lysosome] + 64 leucine [lysosome] + 60 lysine [lysosome] + 7 methionine [lysosome] + 35 phenylalanine [lysosome] + 608 Pi [lysosome] + 24 proline [lysosome] + 28 serine [lysosome] + 29 threonine [lysosome] + 2 tryptophan [lysosome] + 19 tyrosine [lysosome] + 43 valine [lysosome] | several | - | CTSV | -
(No11) | pmet_HMR_5259 [lysosome] + 3.0525e-06 prot_P43235 [extracellular] => 608 ADP [lysosome] + 63 alanine [lysosome] + 27 arginine [lysosome] + 17 asparagine [lysosome] + 36 aspartate [lysosome] + 35 cysteine [lysosome] + 62 glutamate [lysosome] + 20 glutamine [lysosome] + 13 glycine [lysosome] + 619 H+ [cytosol] + 16 histidine [lysosome] + 9 isoleucine [lysosome] + 64 leucine [lysosome] + 60 lysine [lysosome] + 7 methionine [lysosome] + 35 phenylalanine [lysosome] + 608 Pi [lysosome] + 24 proline [lysosome] + 28 serine [lysosome] + 29 threonine [lysosome] + 2 tryptophan [lysosome] + 19 tyrosine [lysosome] + 43 valine [lysosome] | several | - | CTSK | -
(No12) | pmet_HMR_5259 [lysosome] + 6.3131e-06 prot_P25774 [extracellular] => 608 ADP [lysosome] + 63 alanine [lysosome] + 27 arginine [lysosome] + 17 asparagine [lysosome] + 36 aspartate [lysosome] + 35 cysteine [lysosome] + 62 glutamate [lysosome] + 20 glutamine [lysosome] + 13 glycine [lysosome] + 619 H+ [cytosol] + 16 histidine [lysosome] + 9 isoleucine [lysosome] + 64 leucine [lysosome] + 60 lysine [lysosome] + 7 methionine [lysosome] + 35 phenylalanine [lysosome] + 608 Pi [lysosome] + 24 proline [lysosome] + 28 serine [lysosome] + 29 threonine [lysosome] + 2 tryptophan [lysosome] + 19 tyrosine [lysosome] + 43 valine [lysosome] | several | - | CTSS | -
(No13) | pmet_HMR_5259 [lysosome] + 7.6313e-07 prot_P07858 [extracellular] => 608 ADP [lysosome] + 63 alanine [lysosome] + 27 arginine [lysosome] + 17 asparagine [lysosome] + 36 aspartate [lysosome] + 35 cysteine [lysosome] + 62 glutamate [lysosome] + 20 glutamine [lysosome] + 13 glycine [lysosome] + 619 H+ [cytosol] + 16 histidine [lysosome] + 9 isoleucine [lysosome] + 64 leucine [lysosome] + 60 lysine [lysosome] + 7 methionine [lysosome] + 35 phenylalanine [lysosome] + 608 Pi [lysosome] + 24 proline [lysosome] + 28 serine [lysosome] + 29 threonine [lysosome] + 2 tryptophan [lysosome] + 19 tyrosine [lysosome] + 43 valine [lysosome] | several | - | CTSB | -
(No14) | pmet_HMR_5259 [lysosome] + 6.6677e-06 prot_O14773 [extracellular] => 608 ADP [lysosome] + 63 alanine [lysosome] + 27 arginine [lysosome] + 17 asparagine [lysosome] + 36 aspartate [lysosome] + 35 cysteine [lysosome] + 62 glutamate [lysosome] + 20 glutamine [lysosome] + 13 glycine [lysosome] + 619 H+ [cytosol] + 16 histidine [lysosome] + 9 isoleucine [lysosome] + 64 leucine [lysosome] + 60 lysine [lysosome] + 7 methionine [lysosome] + 35 phenylalanine [lysosome] + 608 Pi [lysosome] + 24 proline [lysosome] + 28 serine [lysosome] + 29 threonine [lysosome] + 2 tryptophan [lysosome] + 19 tyrosine [lysosome] + 43 valine [lysosome] | several | - | TPP1 | -
(No15) | pmet_HMR_5259 [lysosome] + 7.6313e-07 prot_P56202 [extracellular] => 608 ADP [lysosome] + 63 alanine [lysosome] + 27 arginine [lysosome] + 17 asparagine [lysosome] + 36 aspartate [lysosome] + 35 cysteine [lysosome] + 62 glutamate [lysosome] + 20 glutamine [lysosome] + 13 glycine [lysosome] + 619 H+ [cytosol] + 16 histidine [lysosome] + 9 isoleucine [lysosome] + 64 leucine [lysosome] + 60 lysine [lysosome] + 7 methionine [lysosome] + 35 phenylalanine [lysosome] + 608 Pi [lysosome] + 24 proline [lysosome] + 28 serine [lysosome] + 29 threonine [lysosome] + 2 tryptophan [lysosome] + 19 tyrosine [lysosome] + 43 valine [lysosome] | several | - | CTSW | -
(No16) | pmet_HMR_5259 [lysosome] + 9.5785e-05 prot_Q9UBX1 [extracellular] => 608 ADP [lysosome] + 63 alanine [lysosome] + 27 arginine [lysosome] + 17 asparagine [lysosome] + 36 aspartate [lysosome] + 35 cysteine [lysosome] + 62 glutamate [lysosome] + 20 glutamine [lysosome] + 13 glycine [lysosome] + 619 H+ [cytosol] + 16 histidine [lysosome] + 9 isoleucine [lysosome] + 64 leucine [lysosome] + 60 lysine [lysosome] + 7 methionine [lysosome] + 35 phenylalanine [lysosome] + 608 Pi [lysosome] + 24 proline [lysosome] + 28 serine [lysosome] + 29 threonine [lysosome] + 2 tryptophan [lysosome] + 19 tyrosine [lysosome] + 43 valine [lysosome] | several | - | CTSF | -
(No17) | pmet_HMR_5259 [lysosome] + 7.716e-07 prot_P14091 [extracellular] => 608 ADP [lysosome] + 63 alanine [lysosome] + 27 arginine [lysosome] + 17 asparagine [lysosome] + 36 aspartate [lysosome] + 35 cysteine [lysosome] + 62 glutamate [lysosome] + 20 glutamine [lysosome] + 13 glycine [lysosome] + 619 H+ [cytosol] + 16 histidine [lysosome] + 9 isoleucine [lysosome] + 64 leucine [lysosome] + 60 lysine [lysosome] + 7 methionine [lysosome] + 35 phenylalanine [lysosome] + 608 Pi [lysosome] + 24 proline [lysosome] + 28 serine [lysosome] + 29 threonine [lysosome] + 2 tryptophan [lysosome] + 19 tyrosine [lysosome] + 43 valine [lysosome] | several | - | CTSE | -
(No18) | pmet_HMR_5259 [lysosome] + 7.6313e-07 prot_P43234 [extracellular] => 608 ADP [lysosome] + 63 alanine [lysosome] + 27 arginine [lysosome] + 17 asparagine [lysosome] + 36 aspartate [lysosome] + 35 cysteine [lysosome] + 62 glutamate [lysosome] + 20 glutamine [lysosome] + 13 glycine [lysosome] + 619 H+ [cytosol] + 16 histidine [lysosome] + 9 isoleucine [lysosome] + 64 leucine [lysosome] + 60 lysine [lysosome] + 7 methionine [lysosome] + 35 phenylalanine [lysosome] + 608 Pi [lysosome] + 24 proline [lysosome] + 28 serine [lysosome] + 29 threonine [lysosome] + 2 tryptophan [lysosome] + 19 tyrosine [lysosome] + 43 valine [lysosome] | several | - | CTSO | -
(arm) | antichymotrypsin + 422 ATP + 844 H2O => pmet_HMR_5261 | lysosome | - | CTSA or CTSG or LGMN or CTSZ or CTSH or CTSC or CTSD or NAPSA or CTSL or CTSV or CTSK or CTSS or CTSB or TPP1 or CTSW or CTSF or CTSE or CTSO | -
(No1) | 1.5632e-07 prot_P10619 [extracellular] + pmet_HMR_5261 [lysosome] => 422 ADP [lysosome] + 34 alanine [lysosome] + 16 arginine [lysosome] + 19 asparagine [lysosome] + 25 aspartate [lysosome] + 3 cysteine [lysosome] + 29 glutamate [lysosome] + 17 glutamine [lysosome] + 16 glycine [lysosome] + 434 H+ [lysosome] + 9 histidine [lysosome] + 20 isoleucine [lysosome] + 59 leucine [lysosome] + 26 lysine [lysosome] + 14 methionine [lysosome] + 25 phenylalanine [lysosome] + 422 Pi [lysosome] + 16 proline [lysosome] + 30 serine [lysosome] + 29 threonine [lysosome] + 3 tryptophan [lysosome] + 9 tyrosine [lysosome] + 24 valine [lysosome] | several | - | CTSA | -
(No2) | 2.7778e-06 prot_P08311 [extracellular] + pmet_HMR_5261 [lysosome] => 422 ADP [lysosome] + 34 alanine [lysosome] + 16 arginine [lysosome] + 19 asparagine [lysosome] + 25 aspartate [lysosome] + 3 cysteine [lysosome] + 29 glutamate [lysosome] + 17 glutamine [lysosome] + 16 glycine [lysosome] + 434 H+ [lysosome] + 9 histidine [lysosome] + 20 isoleucine [lysosome] + 59 leucine [lysosome] + 26 lysine [lysosome] + 14 methionine [lysosome] + 25 phenylalanine [lysosome] + 422 Pi [lysosome] + 16 proline [lysosome] + 30 serine [lysosome] + 29 threonine [lysosome] + 3 tryptophan [lysosome] + 9 tyrosine [lysosome] + 24 valine [lysosome] | several | - | CTSG | -
(No3) | 6.0386e-06 prot_Q99538 [extracellular] + pmet_HMR_5261 [lysosome] => 422 ADP [lysosome] + 34 alanine [lysosome] + 16 arginine [lysosome] + 19 asparagine [lysosome] + 25 aspartate [lysosome] + 3 cysteine [lysosome] + 29 glutamate [lysosome] + 17 glutamine [lysosome] + 16 glycine [lysosome] + 434 H+ [lysosome] + 9 histidine [lysosome] + 20 isoleucine [lysosome] + 59 leucine [lysosome] + 26 lysine [lysosome] + 14 methionine [lysosome] + 25 phenylalanine [lysosome] + 422 Pi [lysosome] + 16 proline [lysosome] + 30 serine [lysosome] + 29 threonine [lysosome] + 3 tryptophan [lysosome] + 9 tyrosine [lysosome] + 24 valine [lysosome] | several | - | LGMN | -
(No4) | 4.5687e-05 prot_Q9UBR2 [extracellular] + pmet_HMR_5261 [lysosome] => 422 ADP [lysosome] + 34 alanine [lysosome] + 16 arginine [lysosome] + 19 asparagine [lysosome] + 25 aspartate [lysosome] + 3 cysteine [lysosome] + 29 glutamate [lysosome] + 17 glutamine [lysosome] + 16 glycine [lysosome] + 434 H+ [lysosome] + 9 histidine [lysosome] + 20 isoleucine [lysosome] + 59 leucine [lysosome] + 26 lysine [lysosome] + 14 methionine [lysosome] + 25 phenylalanine [lysosome] + 422 Pi [lysosome] + 16 proline [lysosome] + 30 serine [lysosome] + 29 threonine [lysosome] + 3 tryptophan [lysosome] + 9 tyrosine [lysosome] + 24 valine [lysosome] | several | - | CTSZ | -
(No5) | 0.00010979 prot_P09668 [extracellular] + pmet_HMR_5261 [lysosome] => 422 ADP [lysosome] + 34 alanine [lysosome] + 16 arginine [lysosome] + 19 asparagine [lysosome] + 25 aspartate [lysosome] + 3 cysteine [lysosome] + 29 glutamate [lysosome] + 17 glutamine [lysosome] + 16 glycine [lysosome] + 434 H+ [lysosome] + 9 histidine [lysosome] + 20 isoleucine [lysosome] + 59 leucine [lysosome] + 26 lysine [lysosome] + 14 methionine [lysosome] + 25 phenylalanine [lysosome] + 422 Pi [lysosome] + 16 proline [lysosome] + 30 serine [lysosome] + 29 threonine [lysosome] + 3 tryptophan [lysosome] + 9 tyrosine [lysosome] + 24 valine [lysosome] | several | - | CTSH | -
(No6) | 9.4805e-07 prot_P53634 [extracellular] + pmet_HMR_5261 [lysosome] => 422 ADP [lysosome] + 34 alanine [lysosome] + 16 arginine [lysosome] + 19 asparagine [lysosome] + 25 aspartate [lysosome] + 3 cysteine [lysosome] + 29 glutamate [lysosome] + 17 glutamine [lysosome] + 16 glycine [lysosome] + 434 H+ [lysosome] + 9 histidine [lysosome] + 20 isoleucine [lysosome] + 59 leucine [lysosome] + 26 lysine [lysosome] + 14 methionine [lysosome] + 25 phenylalanine [lysosome] + 422 Pi [lysosome] + 16 proline [lysosome] + 30 serine [lysosome] + 29 threonine [lysosome] + 3 tryptophan [lysosome] + 9 tyrosine [lysosome] + 24 valine [lysosome] | several | - | CTSC | -
(No7) | 8.8464e-06 prot_P07339 [extracellular] + pmet_HMR_5261 [lysosome] => 422 ADP [lysosome] + 34 alanine [lysosome] + 16 arginine [lysosome] + 19 asparagine [lysosome] + 25 aspartate [lysosome] + 3 cysteine [lysosome] + 29 glutamate [lysosome] + 17 glutamine [lysosome] + 16 glycine [lysosome] + 434 H+ [lysosome] + 9 histidine [lysosome] + 20 isoleucine [lysosome] + 59 leucine [lysosome] + 26 lysine [lysosome] + 14 methionine [lysosome] + 25 phenylalanine [lysosome] + 422 Pi [lysosome] + 16 proline [lysosome] + 30 serine [lysosome] + 29 threonine [lysosome] + 3 tryptophan [lysosome] + 9 tyrosine [lysosome] + 24 valine [lysosome] | several | - | CTSD | -
(No8) | 7.716e-07 prot_O96009 [extracellular] + pmet_HMR_5261 [lysosome] => 422 ADP [lysosome] + 34 alanine [lysosome] + 16 arginine [lysosome] + 19 asparagine [lysosome] + 25 aspartate [lysosome] + 3 cysteine [lysosome] + 29 glutamate [lysosome] + 17 glutamine [lysosome] + 16 glycine [lysosome] + 434 H+ [lysosome] + 9 histidine [lysosome] + 20 isoleucine [lysosome] + 59 leucine [lysosome] + 26 lysine [lysosome] + 14 methionine [lysosome] + 25 phenylalanine [lysosome] + 422 Pi [lysosome] + 16 proline [lysosome] + 30 serine [lysosome] + 29 threonine [lysosome] + 3 tryptophan [lysosome] + 9 tyrosine [lysosome] + 24 valine [lysosome] | several | - | NAPSA | -
(No9) | 5.5556e-06 prot_P07711 [extracellular] + pmet_HMR_5261 [lysosome] => 422 ADP [lysosome] + 34 alanine [lysosome] + 16 arginine [lysosome] + 19 asparagine [lysosome] + 25 aspartate [lysosome] + 3 cysteine [lysosome] + 29 glutamate [lysosome] + 17 glutamine [lysosome] + 16 glycine [lysosome] + 434 H+ [lysosome] + 9 histidine [lysosome] + 20 isoleucine [lysosome] + 59 leucine [lysosome] + 26 lysine [lysosome] + 14 methionine [lysosome] + 25 phenylalanine [lysosome] + 422 Pi [lysosome] + 16 proline [lysosome] + 30 serine [lysosome] + 29 threonine [lysosome] + 3 tryptophan [lysosome] + 9 tyrosine [lysosome] + 24 valine [lysosome] | several | - | CTSL | -
(No10) | 1.7806e-06 prot_O60911 [extracellular] + pmet_HMR_5261 [lysosome] => 422 ADP [lysosome] + 34 alanine [lysosome] + 16 arginine [lysosome] + 19 asparagine [lysosome] + 25 aspartate [lysosome] + 3 cysteine [lysosome] + 29 glutamate [lysosome] + 17 glutamine [lysosome] + 16 glycine [lysosome] + 434 H+ [lysosome] + 9 histidine [lysosome] + 20 isoleucine [lysosome] + 59 leucine [lysosome] + 26 lysine [lysosome] + 14 methionine [lysosome] + 25 phenylalanine [lysosome] + 422 Pi [lysosome] + 16 proline [lysosome] + 30 serine [lysosome] + 29 threonine [lysosome] + 3 tryptophan [lysosome] + 9 tyrosine [lysosome] + 24 valine [lysosome] | several | - | CTSV | -
(No11) | 3.0525e-06 prot_P43235 [extracellular] + pmet_HMR_5261 [lysosome] => 422 ADP [lysosome] + 34 alanine [lysosome] + 16 arginine [lysosome] + 19 asparagine [lysosome] + 25 aspartate [lysosome] + 3 cysteine [lysosome] + 29 glutamate [lysosome] + 17 glutamine [lysosome] + 16 glycine [lysosome] + 434 H+ [lysosome] + 9 histidine [lysosome] + 20 isoleucine [lysosome] + 59 leucine [lysosome] + 26 lysine [lysosome] + 14 methionine [lysosome] + 25 phenylalanine [lysosome] + 422 Pi [lysosome] + 16 proline [lysosome] + 30 serine [lysosome] + 29 threonine [lysosome] + 3 tryptophan [lysosome] + 9 tyrosine [lysosome] + 24 valine [lysosome] | several | - | CTSK | -
(No12) | 6.3131e-06 prot_P25774 [extracellular] + pmet_HMR_5261 [lysosome] => 422 ADP [lysosome] + 34 alanine [lysosome] + 16 arginine [lysosome] + 19 asparagine [lysosome] + 25 aspartate [lysosome] + 3 cysteine [lysosome] + 29 glutamate [lysosome] + 17 glutamine [lysosome] + 16 glycine [lysosome] + 434 H+ [lysosome] + 9 histidine [lysosome] + 20 isoleucine [lysosome] + 59 leucine [lysosome] + 26 lysine [lysosome] + 14 methionine [lysosome] + 25 phenylalanine [lysosome] + 422 Pi [lysosome] + 16 proline [lysosome] + 30 serine [lysosome] + 29 threonine [lysosome] + 3 tryptophan [lysosome] + 9 tyrosine [lysosome] + 24 valine [lysosome] | several | - | CTSS | -
(No13) | 7.6313e-07 prot_P07858 [extracellular] + pmet_HMR_5261 [lysosome] => 422 ADP [lysosome] + 34 alanine [lysosome] + 16 arginine [lysosome] + 19 asparagine [lysosome] + 25 aspartate [lysosome] + 3 cysteine [lysosome] + 29 glutamate [lysosome] + 17 glutamine [lysosome] + 16 glycine [lysosome] + 434 H+ [lysosome] + 9 histidine [lysosome] + 20 isoleucine [lysosome] + 59 leucine [lysosome] + 26 lysine [lysosome] + 14 methionine [lysosome] + 25 phenylalanine [lysosome] + 422 Pi [lysosome] + 16 proline [lysosome] + 30 serine [lysosome] + 29 threonine [lysosome] + 3 tryptophan [lysosome] + 9 tyrosine [lysosome] + 24 valine [lysosome] | several | - | CTSB | -
(No14) | 6.6677e-06 prot_O14773 [extracellular] + pmet_HMR_5261 [lysosome] => 422 ADP [lysosome] + 34 alanine [lysosome] + 16 arginine [lysosome] + 19 asparagine [lysosome] + 25 aspartate [lysosome] + 3 cysteine [lysosome] + 29 glutamate [lysosome] + 17 glutamine [lysosome] + 16 glycine [lysosome] + 434 H+ [lysosome] + 9 histidine [lysosome] + 20 isoleucine [lysosome] + 59 leucine [lysosome] + 26 lysine [lysosome] + 14 methionine [lysosome] + 25 phenylalanine [lysosome] + 422 Pi [lysosome] + 16 proline [lysosome] + 30 serine [lysosome] + 29 threonine [lysosome] + 3 tryptophan [lysosome] + 9 tyrosine [lysosome] + 24 valine [lysosome] | several | - | TPP1 | -
(No15) | 7.6313e-07 prot_P56202 [extracellular] + pmet_HMR_5261 [lysosome] => 422 ADP [lysosome] + 34 alanine [lysosome] + 16 arginine [lysosome] + 19 asparagine [lysosome] + 25 aspartate [lysosome] + 3 cysteine [lysosome] + 29 glutamate [lysosome] + 17 glutamine [lysosome] + 16 glycine [lysosome] + 434 H+ [lysosome] + 9 histidine [lysosome] + 20 isoleucine [lysosome] + 59 leucine [lysosome] + 26 lysine [lysosome] + 14 methionine [lysosome] + 25 phenylalanine [lysosome] + 422 Pi [lysosome] + 16 proline [lysosome] + 30 serine [lysosome] + 29 threonine [lysosome] + 3 tryptophan [lysosome] + 9 tyrosine [lysosome] + 24 valine [lysosome] | several | - | CTSW | -
(No16) | 9.5785e-05 prot_Q9UBX1 [extracellular] + pmet_HMR_5261 [lysosome] => 422 ADP [lysosome] + 34 alanine [lysosome] + 16 arginine [lysosome] + 19 asparagine [lysosome] + 25 aspartate [lysosome] + 3 cysteine [lysosome] + 29 glutamate [lysosome] + 17 glutamine [lysosome] + 16 glycine [lysosome] + 434 H+ [lysosome] + 9 histidine [lysosome] + 20 isoleucine [lysosome] + 59 leucine [lysosome] + 26 lysine [lysosome] + 14 methionine [lysosome] + 25 phenylalanine [lysosome] + 422 Pi [lysosome] + 16 proline [lysosome] + 30 serine [lysosome] + 29 threonine [lysosome] + 3 tryptophan [lysosome] + 9 tyrosine [lysosome] + 24 valine [lysosome] | several | - | CTSF | -
(No17) | 7.716e-07 prot_P14091 [extracellular] + pmet_HMR_5261 [lysosome] => 422 ADP [lysosome] + 34 alanine [lysosome] + 16 arginine [lysosome] + 19 asparagine [lysosome] + 25 aspartate [lysosome] + 3 cysteine [lysosome] + 29 glutamate [lysosome] + 17 glutamine [lysosome] + 16 glycine [lysosome] + 434 H+ [lysosome] + 9 histidine [lysosome] + 20 isoleucine [lysosome] + 59 leucine [lysosome] + 26 lysine [lysosome] + 14 methionine [lysosome] + 25 phenylalanine [lysosome] + 422 Pi [lysosome] + 16 proline [lysosome] + 30 serine [lysosome] + 29 threonine [lysosome] + 3 tryptophan [lysosome] + 9 tyrosine [lysosome] + 24 valine [lysosome] | several | - | CTSE | -
(No18) | 7.6313e-07 prot_P43234 [extracellular] + pmet_HMR_5261 [lysosome] => 422 ADP [lysosome] + 34 alanine [lysosome] + 16 arginine [lysosome] + 19 asparagine [lysosome] + 25 aspartate [lysosome] + 3 cysteine [lysosome] + 29 glutamate [lysosome] + 17 glutamine [lysosome] + 16 glycine [lysosome] + 434 H+ [lysosome] + 9 histidine [lysosome] + 20 isoleucine [lysosome] + 59 leucine [lysosome] + 26 lysine [lysosome] + 14 methionine [lysosome] + 25 phenylalanine [lysosome] + 422 Pi [lysosome] + 16 proline [lysosome] + 30 serine [lysosome] + 29 threonine [lysosome] + 3 tryptophan [lysosome] + 9 tyrosine [lysosome] + 24 valine [lysosome] | several | - | CTSO | -
(arm) | antitrypsin + 417 ATP + 834 H2O => pmet_HMR_5263 | lysosome | - | CTSA or CTSG or LGMN or CTSZ or CTSH or CTSC or CTSD or NAPSA or CTSL or CTSV or CTSK or CTSS or CTSB or TPP1 or CTSW or CTSF or CTSE or CTSO | -
(No1) | 1.5632e-07 prot_P10619 [extracellular] + pmet_HMR_5263 [lysosome] => 417 ADP [lysosome] + 26 alanine [lysosome] + 7 arginine [lysosome] + 19 asparagine [lysosome] + 24 aspartate [lysosome] + 3 cysteine [lysosome] + 32 glutamate [lysosome] + 18 glutamine [lysosome] + 24 glycine [lysosome] + 432 H+ [lysosome] + 13 histidine [lysosome] + 20 isoleucine [lysosome] + 51 leucine [lysosome] + 34 lysine [lysosome] + 10 methionine [lysosome] + 27 phenylalanine [lysosome] + 417 Pi [lysosome] + 19 proline [lysosome] + 25 serine [lysosome] + 30 threonine [lysosome] + 3 tryptophan [lysosome] + 6 tyrosine [lysosome] + 27 valine [lysosome] | several | - | CTSA | -
(No2) | 2.7778e-06 prot_P08311 [extracellular] + pmet_HMR_5263 [lysosome] => 417 ADP [lysosome] + 26 alanine [lysosome] + 7 arginine [lysosome] + 19 asparagine [lysosome] + 24 aspartate [lysosome] + 3 cysteine [lysosome] + 32 glutamate [lysosome] + 18 glutamine [lysosome] + 24 glycine [lysosome] + 432 H+ [lysosome] + 13 histidine [lysosome] + 20 isoleucine [lysosome] + 51 leucine [lysosome] + 34 lysine [lysosome] + 10 methionine [lysosome] + 27 phenylalanine [lysosome] + 417 Pi [lysosome] + 19 proline [lysosome] + 25 serine [lysosome] + 30 threonine [lysosome] + 3 tryptophan [lysosome] + 6 tyrosine [lysosome] + 27 valine [lysosome] | several | - | CTSG | -
(No3) | 6.0386e-06 prot_Q99538 [extracellular] + pmet_HMR_5263 [lysosome] => 417 ADP [lysosome] + 26 alanine [lysosome] + 7 arginine [lysosome] + 19 asparagine [lysosome] + 24 aspartate [lysosome] + 3 cysteine [lysosome] + 32 glutamate [lysosome] + 18 glutamine [lysosome] + 24 glycine [lysosome] + 432 H+ [lysosome] + 13 histidine [lysosome] + 20 isoleucine [lysosome] + 51 leucine [lysosome] + 34 lysine [lysosome] + 10 methionine [lysosome] + 27 phenylalanine [lysosome] + 417 Pi [lysosome] + 19 proline [lysosome] + 25 serine [lysosome] + 30 threonine [lysosome] + 3 tryptophan [lysosome] + 6 tyrosine [lysosome] + 27 valine [lysosome] | several | - | LGMN | -
(No4) | 4.5687e-05 prot_Q9UBR2 [extracellular] + pmet_HMR_5263 [lysosome] => 417 ADP [lysosome] + 26 alanine [lysosome] + 7 arginine [lysosome] + 19 asparagine [lysosome] + 24 aspartate [lysosome] + 3 cysteine [lysosome] + 32 glutamate [lysosome] + 18 glutamine [lysosome] + 24 glycine [lysosome] + 432 H+ [lysosome] + 13 histidine [lysosome] + 20 isoleucine [lysosome] + 51 leucine [lysosome] + 34 lysine [lysosome] + 10 methionine [lysosome] + 27 phenylalanine [lysosome] + 417 Pi [lysosome] + 19 proline [lysosome] + 25 serine [lysosome] + 30 threonine [lysosome] + 3 tryptophan [lysosome] + 6 tyrosine [lysosome] + 27 valine [lysosome] | several | - | CTSZ | -

Subsystem: Protein degradation